One subsystem of AGORA2 Bacillus cereus AH820, a genome-scale metabolic model of Bacillus cereus AH820, version 2.01: 76 reactions and 78 genes.

1. 2,3-Cyclic UMP 3-nucleotidohydrolase, EC 3.1.4.16
   2,3-cyclic UMP(1-) + Water => 3-UMP(2-) + proton  (cytosol)
   Genes: BCAH820_RS20650 or WP_000748664.1 or BCAH820_RS12725 or WP_001069259.1 or BCAH820_RS18480 or WP_001171055.1

2. 2,3-Cyclic CMP 3-nucleotidohydrolase, EC 3.1.4.16
   2,3-Cyclic CMP + Water => 3-cmp + proton  (cytosol)
   Genes: WP_000748664.1 or BCAH820_RS20650 or WP_001069259.1 or BCAH820_RS18480 or BCAH820_RS12725 or WP_001171055.1

3. 2,3-Cyclic AMP 3-nucleotidohydrolase, EC 3.1.4.16
   2,3-Cyclic AMP + Water => 3-AMP(2-) + proton  (cytosol)
   Genes: BCAH820_RS20650 or WP_000748664.1 or BCAH820_RS12725 or WP_001069259.1 or BCAH820_RS18480 or WP_001171055.1

4. 2,3-Cyclic GMP 3-nucleotidohydrolase, EC 3.1.4.16
   2,3-Cyclic GMP + Water => 3-GMP + proton  (cytosol)
   Genes: WP_000748664.1 or BCAH820_RS20650 or WP_001171055.1 or BCAH820_RS18480 or WP_001069259.1 or BCAH820_RS12725

5. Adenylate Kinase, EC 2.7.4.3
   AMP + ATP <=> 2 ADP  (cytosol)
   Genes: 405535.8.142_17.peg

6. adenylate kinase (Inorganic triphosphate), EC 2.7.4.3
   AMP + triphosphate(5-) <=> ADP + Diphosphate  (cytosol)
   Genes: WP_001048992.1 or BCAH820_RS00715

7. Adentylate Kinase (GTP), EC 2.7.4.10, 2.7.4.4
   AMP + GTP <=> ADP + GDP  (cytosol)
   Genes: 405535.8.142_17.peg

8. Adenylate Cyclase, EC 4.6.1.1
   ATP => 3,5-cyclic AMP(1-) + Diphosphate  (cytosol)
   Genes: BCAH820_RS06425 or BCAH820_RS06425

9. ADPribose Diphosphatase, EC 3.6.1.13
   ADPribose + Water => AMP + 2 proton + alpha-D-Ribose 5-phosphate  (cytosol)
   Genes: BCAH820_RS20510 or WP_000216921.1 or WP_000438229.1

10. 3, 5-Bisphosphate Nucleotidase, EC 3.1.3.7, 3.1.3.97
   Water + adenosine 3,5-bismonophosphate(4-) => AMP + hydrogenphosphate  (cytosol)

11. ATPcytidine 5-Phosphotransferase, EC 2.7.1.213, 2.7.1.48
   ATP + Cytidine => ADP + CMP + proton  (cytosol)
   Genes: BCAH820_RS22195 or (WP_000088052.1 or BCAH820_RS15390 or WP_000537085.1 or WP_000106096.1 or BCAH820_RS15950 or BCAH820_RS15025)

12. cytidine kinase (GTP), EC 2.7.1.213, 2.7.1.48
   Cytidine + GTP => CMP + GDP + proton  (cytosol)
   Genes: BCAH820_RS22195 or (BCAH820_RS15950 or BCAH820_RS15025 or WP_000537085.1 or WP_000106096.1 or BCAH820_RS15390 or WP_000088052.1)

13. Cytidylate Kinase (CMP), EC 2.7.4.14, 2.7.4.25
   ATP + CMP <=> ADP + CDP  (cytosol)
   Genes: WP_000361264.1 or BCAH820_RS08010

14. adenylate kinase (CTP)
   AMP + CTP <=> ADP + CDP  (cytosol)
   Genes: 405535.8.142_17.peg

15. Nucleoside-Diphosphate Kinase (ATP:CDP), EC 2.7.4.6
   ATP + CDP <=> ADP + CTP  (cytosol)
   Genes: BCAH820_RS08100 or WP_000415887.1

16. ribonucleoside-triphosphate reductase (CTP), EC 1.17.4.2
   CTP + Reduced thioredoxin => dCTP + Water + Oxidized thioredoxin  (cytosol)
   Genes: BCAH820_RS18040 or WP_000939611.1

17. adenylate kinase (dCTP)
   AMP + dCTP <=> ADP + dCDP  (cytosol)
   Genes: 405535.8.142_17.peg

18. Cytidylate Kinase (dCMP), EC 2.7.4.13, 2.7.4.14, 2.7.4.25
   ATP + dCMP <=> ADP + dCDP  (cytosol)
   Genes: BCAH820_RS08010 or WP_000361264.1

19. Nucleoside-Diphosphate Kinase (ATP:dCDP), EC 2.7.4.6
   ATP + dCDP <=> ADP + dCTP  (cytosol)
   Genes: BCAH820_RS08100 or WP_000415887.1

20. Ribonucleoside-Diphosphate Reductase (CDP), EC 1.17.4.1
   CDP + Reduced thioredoxin => dCDP + Water + Oxidized thioredoxin  (cytosol)
   Genes: BCAH820_RS07255 and unknown gene and BCAH820_RS07275

21. Deoxyuridine Kinase (ATP:Deoxyuridine), EC 2.7.1.145, 2.7.1.21
   ATP + Deoxyuridine => ADP + dUMP + proton  (cytosol)
   Genes: (BCAH820_RS26965 or WP_000280861.1) or WP_000380503.1

22. Thymidylate Synthase, EC 2.1.1.45
   dUMP + 5,10-Methylenetetrahydrofolate => 7,8-Dihydrofolate + dTMP  (cytosol)
   Genes: 405535.8.2209_20.peg

23. DTMP Kinase, EC 2.7.4.12, 2.7.4.13, 2.7.4.9
   ATP + dTMP => ADP + dTDP  (cytosol)
   Genes: BCAH820_RS27645 or WP_000677237.1 or BCAH820_RS00185 or WP_000096685.1

24. adenylate kinase (dTTP)
   AMP + dTTP <=> ADP + dTDP  (cytosol)
   Genes: 405535.8.142_17.peg

25. Nucleoside-Diphosphate Kinase (ATP:dTDP), EC 2.7.4.6
   ATP + dTDP <=> ADP + dTTP  (cytosol)
   Genes: BCAH820_RS08100 or WP_000415887.1

26. ATP:dUMP Phosphotransferase, EC 3.2.1.18
   ATP + dUMP <=> ADP + dUDP  (cytosol)
   Genes: WP_001257738.1 or BCAH820_RS19340

27. adenylate kinase (dUTP)
   AMP + dUTP <=> ADP + dUDP  (cytosol)
   Genes: 405535.8.142_17.peg

28. Nucleoside-Diphosphate Kinase (ATP:dUDP), EC 2.7.4.6
   ATP + dUDP <=> ADP + dUTP  (cytosol)
   Genes: BCAH820_RS08100 or WP_000415887.1

29. Deoxyuridine Phosphorylase, EC 2.4.2.1, 2.4.2.2, 2.4.2.3, 2.4.2.4
   Deoxyuridine + hydrogenphosphate <=> 2-Deoxy-D-ribose 1-phosphate + uracil  (cytosol)
   Genes: (BCAH820_RS20470 or BCAH820_RS07835 or BCAH820_RS25110) or (BCAH820_RS20465 or WP_001243079.1 or BCAH820_RS09690 or WP_001995447.1) or (WP_001078446.1 or WP_000110707.1)

30. Inosine hydrolase, EC 3.2.2.8
   Water + Inosine => Hypoxanthine + D-ribose  (cytosol)
   Genes: WP_001125042.1 or BCAH820_RS25975 or WP_015945603.1 or BCAH820_RS12130 or WP_000029502.1 or BCAH820_RS17760 or BCAH820_RS28095 or BCAH820_RS14460

31. Hypoxanthine:Oxygen Oxidoreductase, EC 1.17.3.2
   Water + Hypoxanthine + O2 => Hydrogen peroxide + Xanthine  (cytosol)
   Genes: WP_000939611.1

32. Purine-Nucleoside Phosphorylase (Xanthosine), EC 2.4.2.-, 2.4.2.1
   hydrogenphosphate + xanthosine <=> alpha-D-Ribose 1-phosphate + Xanthine  (cytosol)
   Genes: (BCAH820_RS25110 or BCAH820_RS20470 or BCAH820_RS07835) or (WP_001078446.1 or WP_000110707.1)

33. Purine-Nucleoside Phosphorylase (Adenosine), EC 2.4.2.1
   Adenosine + hydrogenphosphate <=> Adenine + alpha-D-Ribose 1-phosphate  (cytosol)
   Genes: (BCAH820_RS20470 or BCAH820_RS07835 or BCAH820_RS25110) or (WP_000110707.1 or WP_001078446.1)

34. adenine deaminase, EC 3.5.4.2
   Adenine + Water + proton => Hypoxanthine + Ammonium  (cytosol)
   Genes: WP_000531398.1 or BCAH820_RS15135

35. Nucleoside-Diphosphate Kinase (ATP:GDP), EC 2.7.4.6
   ATP + GDP <=> ADP + GTP  (cytosol)
   Genes: BCAH820_RS08100 or WP_000415887.1

36. Nucleoside-Diphosphate Kinase (ATP:DIDP), EC 2.7.4.6
   ATP + dIDP <=> ADP + dITP(4-)  (cytosol)
   Genes: WP_000415887.1

37. Nucleoside-Diphosphate Kinase (ATP:UDP), EC 2.7.4.6
   ATP + UDP <=> ADP + UTP  (cytosol)
   Genes: 405535.8.1549_16.peg

38. CTP Synthase (NH3), EC 6.3.4.2
   ATP + Ammonium + UTP => ADP + CTP + 2 proton + hydrogenphosphate  (cytosol)
   Genes: (BCAH820_RS27005 or WP_000846585.1) or (WP_000412327.1 or BCAH820_RS23625)

39. UTPcytidine 5-phosphotransferase, EC 2.7.1.48
   Cytidine + UTP => CMP + proton + UDP  (cytosol)
   Genes: BCAH820_RS22195 or (BCAH820_RS15390 or WP_000088052.1 or BCAH820_RS15025 or BCAH820_RS15950 or WP_000106096.1 or WP_000537085.1)

40. ribonucleoside-triphosphate reductase (UTP), EC 1.17.4.2
   Reduced thioredoxin + UTP => dUTP + Water + Oxidized thioredoxin  (cytosol)
   Genes: BCAH820_RS18040 or WP_000939611.1

41. Uridine triphosphate:AMP phosphotransferase, EC 2.7.4.10
   AMP + UTP <=> ADP + UDP  (cytosol)
   Genes: 405535.8.142_17.peg

42. ATP:nucleoside-phosphate phosphotransferase
   ATP + Nucleoside phosphate <=> ADP + Nucleoside diphosphate  (cytosol)
   Genes: BCAH820_RS19340 or WP_001257738.1

43. 5-Nucleotidase (AMP), EC 3.1.3.5
   AMP + Water => Adenosine + hydrogenphosphate  (cytosol)
   Genes: BCAH820_RS15810 or BCAH820_RS20540

44. Adenosine Kinase, EC 2.7.1.20, 2.7.1.74
   Adenosine + ATP => ADP + AMP + proton  (cytosol)
   Genes: BCAH820_RS23380 or WP_000219301.1

45. Ribonucleoside-Diphosphate Reductase (ADP), EC 1.17.4.1
   ADP + Reduced thioredoxin => dADP + Water + Oxidized thioredoxin  (cytosol)
   Genes: BCAH820_RS07255 and unknown gene and BCAH820_RS07275

46. adenylate kinase (dATP)
   AMP + dATP <=> ADP + dADP  (cytosol)
   Genes: 405535.8.142_17.peg

47. guanylate kinase (GMPdATP), EC 2.7.4.8
   dATP + GMP <=> dADP + GDP  (cytosol)
   Genes: WP_001257738.1 or BCAH820_RS19340

48. Nucleoside-Diphosphate Kinase (ATP:dADP), EC 2.7.4.6
   ATP + dADP <=> ADP + dATP  (cytosol)
   Genes: BCAH820_RS08100 or WP_000415887.1

49. ATP:AMP Phosphotransferase Ec:2.7.4.11
   ATP + dAMP(2-) <=> ADP + dADP  (cytosol)
   Genes: BCAH820_RS00715 or WP_001048992.1

50. Ribonucleoside-Diphosphate Reductase (GDP), EC 1.17.4.1
   GDP + Reduced thioredoxin => dGDP + Water + Oxidized thioredoxin  (cytosol)
   Genes: BCAH820_RS07255 and BCAH820_RS07275 and unknown gene

51. adenylate kinase (dGTP)
   AMP + dGTP <=> ADP + dGDP  (cytosol)
   Genes: 405535.8.142_17.peg

52. Deoxyguanylate Kinase (dGMP:ATP), EC 2.7.4.12, 2.7.4.13, 2.7.4.8
   ATP + dGMP <=> ADP + dGDP  (cytosol)
   Genes: (BCAH820_RS19340 or WP_001257738.1) or (WP_001257738.1 or BCAH820_RS19340)

53. Nucleoside-Diphosphate Kinase (ATP:dGDP), EC 2.7.4.6
   ATP + dGDP <=> ADP + dGTP  (cytosol)
   Genes: BCAH820_RS08100 or WP_000415887.1

54. Ribonucleoside-Diphosphate Reductase (UDP), EC 1.17.4.1
   Reduced thioredoxin + UDP => dUDP + Water + Oxidized thioredoxin  (cytosol)
   Genes: BCAH820_RS07255 and unknown gene and BCAH820_RS07275

55. ribonucleoside-triphosphate reductase (ATP), EC 1.17.4.2
   ATP + Reduced thioredoxin => dATP + Water + Oxidized thioredoxin  (cytosol)
   Genes: BCAH820_RS18040 or WP_000939611.1

56. ribonucleoside-triphosphate reductase (GTP), EC 1.17.4.2
   GTP + Reduced thioredoxin => dGTP + Water + Oxidized thioredoxin  (cytosol)
   Genes: BCAH820_RS18040 or WP_000939611.1

57. Sulfate Adenylyltransferase, EC 2.7.7.4
   ATP + proton + sulfate => 5-adenylyl sulfate(2-) + Diphosphate  (cytosol)
   Genes: 405535.8.743_4.peg or 405535.8.745_11.peg

58. Adenylyl-Sulfate Kinase, EC 2.7.1.25
   5-adenylyl sulfate(2-) + ATP => ADP + proton + Phosphoadenosine phosphosulfate  (cytosol)
   Genes: 405535.8.1454.peg

59. Thymidine Kinase (ATP:Thymidine), EC 2.7.1.145, 2.7.1.21
   ATP + Thymidine => ADP + dTMP + proton  (cytosol)
   Genes: (BCAH820_RS26965 or WP_000280861.1) or WP_000380503.1

60. UMP Kinase, EC 2.7.4.14, 2.7.4.22, 2.7.4.4
   ATP + UMP <=> ADP + UDP  (cytosol)
   Genes: (WP_001048992.1 or BCAH820_RS00715) or (BCAH820_RS19340 or WP_001257738.1)

61. Adenylosuccinate Synthase, EC 6.3.4.4
   L-aspartate + GTP + IMP => N6-(1,2-Dicarboxyethyl)-AMP + GDP + 2 proton + hydrogenphosphate  (cytosol)
   Genes: 405535.8.5556.peg

62. ITPcytidine 5-phosphotransferase, EC 2.7.4.14
   Cytidine + ITP(3-) => CMP + proton + IDP(3-)  (cytosol)
   Genes: BCAH820_RS08010 or WP_000361264.1

63. Nucleoside-Diphosphate Kinase (ATP:IDP), EC 2.7.4.6
   ATP + IDP(3-) <=> ADP + ITP(3-)  (cytosol)
   Genes: BCAH820_RS08100 or WP_000415887.1

64. Deoxyadenosine Kinase, EC 2.7.1.145, 2.7.1.74, 2.7.1.76
   ATP + 2-deoxyadenosine => ADP + dAMP(2-) + proton  (cytosol)
   Genes: (WP_000148227.1 or BCAH820_RS00105 or BCAH820_RS00100) and (BCAH820_RS00105 or BCAH820_RS00100)

65. 5-Nucleotidase (dAMP), EC 3.1.3.5, 3.1.3.89
   dAMP(2-) + Water => 2-deoxyadenosine + hydrogenphosphate  (cytosol)
   Genes: BCAH820_RS20540 or BCAH820_RS15810

66. Guanylate Kinase (GMP:ATP), EC 2.7.4.8
   ATP + GMP <=> ADP + GDP  (cytosol)
   Genes: (BCAH820_RS19340 or WP_001257738.1) or (WP_001257738.1 or BCAH820_RS19340)

67. GMP Reductase, EC 1.7.1.7
   GMP + 2 proton + Nicotinamide adenine dinucleotide phosphate - reduced => IMP + Nicotinamide adenine dinucleotide phosphate + Ammonium  (cytosol)
   Genes: 405535.8.5533.peg

68. IMP Dehydrogenase, EC 1.1.1.205
   Water + IMP + Nicotinamide adenine dinucleotide => proton + Nicotinamide adenine dinucleotide - reduced + Xanthosine 5-phosphate  (cytosol)
   Genes: 405535.8.271_19.peg

69. GMP Synthase, EC 6.3.5.2
   ATP + L-glutamine + Water + Xanthosine 5-phosphate => AMP + L-glutamate + GMP + 2 proton + Diphosphate  (cytosol)
   Genes: 405535.8.19_17.peg

70. 5-Nucleotidase (GMP), EC 3.1.3.5
   GMP + Water => Guanosine + hydrogenphosphate  (cytosol)
   Genes: BCAH820_RS20540 or BCAH820_RS15810

71. Guanosine ribohydrolase, EC 3.2.2.1
   Guanosine + Water => Guanine + D-ribose  (cytosol)
   Genes: WP_001125042.1 or BCAH820_RS25975 or WP_015945603.1 or BCAH820_RS12130 or WP_000029502.1 or BCAH820_RS17760 or BCAH820_RS28095 or BCAH820_RS14460

72. Guanosine Aminohydrolase, EC 3.5.4.15
   Guanosine + Water + proton <=> Ammonium + xanthosine  (cytosol)
   Genes: BCAH820_RS07565 or WP_000803978.1

73. Xanthosine hydrolase, EC 3.2.2.8
   Water + xanthosine => D-ribose + Xanthine  (cytosol)
   Genes: BCAH820_RS14460 or BCAH820_RS17760 or BCAH820_RS28095 or BCAH820_RS12130 or WP_000029502.1 or WP_001125042.1 or BCAH820_RS25975 or WP_015945603.1

74. 5-Nucleotidase (XMP), EC 3.1.3.5
   Water + Xanthosine 5-phosphate => hydrogenphosphate + xanthosine  (cytosol)
   Genes: BCAH820_RS15810 or BCAH820_RS20540

75. 5-Nucleotidase (dGMP), EC 3.1.3.5, 3.1.3.89
   dGMP + Water => Deoxyguanosine + hydrogenphosphate  (cytosol)
   Genes: BCAH820_RS15810 or BCAH820_RS20540

76. ATP:Deoxyguanosine 5-Phosphotransferase, EC 2.7.1.113
   ATP + Deoxyguanosine => ADP + dGMP + proton  (cytosol)
   Genes: ((BCAH820_RS00100 or BCAH820_RS00105) and (BCAH820_RS00100 or WP_000148227.1 or BCAH820_RS00105)) or (BCAH820_RS00100 or BCAH820_RS00105 or WP_000148227.1)

Subsystem: Nucleotide interconversion